Thiamine metabolism in Mitsuokella multacida DSM 20544
Subsystem of . (ModelSEED/MicrobiomeNotebooks), a genome-scale metabolic model of Mitsuokella multacida DSM 20544. It holds 9 reactions and 7 genes.
The model file names no subsystems; reactions are grouped by the subsystem or pathway that their identifiers have in BiGG, VMH, KEGG or MetaCyc, so a group may be only a fragment of its pathway.

1. ATP:4-amino-5-hydroxymethyl-2-methylpyrimidine 5-phosphotransferase, EC 2.7.1.49
   ATP + Toxopyrimidine -> ADP + H+ + 4-Amino-5-phosphomethyl-2-methylpyrimidine  (cytosol)
   Genes: JACGKO_02375

2. ATP:4-amino-2-methyl-5-phosphomethylpyrimidine phosphotransferase, EC 2.7.4.7
   ATP + H+ + 4-Amino-5-phosphomethyl-2-methylpyrimidine -> ADP + 4-Amino-2-methyl-5-diphosphomethylpyrimidine  (cytosol)
   Genes: JACGKO_02375

3. 2-methyl-4-amino-5-hydroxymethylpyrimidine-diphosphate:4-methyl-5-(2-phosphoethyl)-thiazole 2-methyl-4-aminopyridine-5-methenyltransferase, EC 2.5.1.3
   4-Methyl-5--2-phosphoethyl-thiazole + 4-Amino-2-methyl-5-diphosphomethylpyrimidine -> PPi + Thiamine phosphate  (cytosol)
   Genes: JACGKO_04155

4. thiamine-phosphate diphosphorylase, EC 2.5.1.3
   2 H+ + 4-Amino-2-methyl-5-diphosphomethylpyrimidine + 2-(2-Carboxy-4-methylthiazol-5-yl)ethyl phosphate -> CO2 + PPi + Thiamine phosphate  (cytosol)
   Genes: JACGKO_04155

5. ATP:thiamine diphosphotransferase, EC 2.7.6.2
   ATP + Thiamin -> AMP + TPP + H+  (cytosol)
   Genes: JACGKO_07365 or JACGKO_07365

6. 1-Deoxy-D-xylulose-5-phosphate pyruvate-lyase (carboxylating), EC 2.2.1.7
   Pyruvate + H+ + Glyceraldehyde3-phosphate -> CO2 + 1-deoxy-D-xylulose5-phosphate  (cytosol)
   Genes: JACGKO_05550

7. ATP:4-methyl-5-(2-hydroxyethyl)-thiazole 2-phosphotransferase, EC 2.7.1.50
   ATP + 4-Methyl-5--2-hydroxyethyl-thiazole -> ADP + H+ + 4-Methyl-5--2-phosphoethyl-thiazole  (cytosol)
   Genes: JACGKO_04145

8. 2-(2-carboxy-4-methylthiazol-5-yl)ethyl phosphate isomerase, EC 5.3.99.10
   (2R,5Z)-4-methyl-5-[2-(phosphonatooxy)ethylidene]-2,5-dihydro-1,3-thiazole-2-carboxylate -> 2-(2-Carboxy-4-methylthiazol-5-yl)ethyl phosphate  (cytosol)
   Genes: JACGKO_06485

9. thiC (gene name), EC 4.1.99.17
   S-Adenosyl-L-methionine + AIR -> Formate + L-Methionine + H+ + CO + 4-Amino-5-phosphomethyl-2-methylpyrimidine + 5'-Deoxyadenosine  (cytosol)
   Genes: JACGKO_07735